Ascorbate and aldarate metabolism in Pseudomonas aeruginosa
Subsystem of Pseudomonas_aeruginosa_UCBPP-PA14_SEED_model (liaochen1988/Source_code_for_Pseudomonas_Metabolomics_Paper), a genome-scale metabolic model of Pseudomonas aeruginosa. It holds 3 reactions and 4 genes.
The model file names no subsystems; reactions are grouped by the subsystem or pathway that their identifiers have in BiGG, VMH, KEGG or MetaCyc, so a group may be only a fragment of its pathway.

reaction | equation | compartment | EC | gene rule | PMID
rxn03887_c0: galactarate hydro lyase 5 dehydro 4 deoxy D glucarate forming | D-Mucic acid → H2O + 5-Dehydro-4-deoxy-D-glucarate | cytosol_0 | 4.2.1.42 | fig|287.6656.peg.5704 | -
rxn07493_c0: rxn07493 | Phosphate + H+ + GDP-L-galactose ⇌ GDP + L-Galactose 1-phosphate | cytosol_0 | 2.7.7.-, 2.7.7.69 | fig|287.6656.peg.633 | -
rxn01633_c0: 2-Dehydro-3-deoxy-L-arabinonate hydro-lyase | 2-Dehydro-3-deoxy-L-pentonate → H2O + 2,5-Dioxopentanoate | cytosol_0 | 4.2.1.141, 4.2.1.43 | fig|287.6656.peg.6007 or fig|287.6656.peg.6006 | -

Genes: fig|287.6656.peg.5704, fig|287.6656.peg.633, fig|287.6656.peg.6007, fig|287.6656.peg.6006